Antarctobacter_heliothermus (AuReMe/HoloInteract): xyloglucan degradation II (exoglucanase)
Organism: Antarctobacter heliothermus
5 reactions and 3 genes.
The model file names no subsystems; reactions are grouped by the subsystem or pathway that their identifiers have in BiGG, VMH, KEGG or MetaCyc, so a group may be only a fragment of its pathway.

reaction | equation | compartment | EC | gene rule | PMID
xyloglucan XLXG oligosaccharide β-galactosidase | XLXG xyloglucan oligosaccharide + H2O => XXXG xyloglucan oligosaccharide + Galactose | cytosol | - | BSI__Pflu_U_BE1__k141_20195_5 | -
RXN-19378 | XXFG xyloglucan oligosaccharide + H2O => XXLG xyloglucan oligosaccharide + L-fucopyranose | cytosol | - | (BSI__Pflu_U_BE1__k141_186509_2) or (BSI__Pflu_U_BE1__k141_99318_6) | -
xyloglucan XXLG oligosaccharide β-galactosidase | XXLG xyloglucan oligosaccharide + H2O => XXXG xyloglucan oligosaccharide + Galactose | cytosol | - | BSI__Pflu_U_BE1__k141_20195_5 | -
RXN-19379 | XLFG xyloglucan oligosaccharide + H2O => XLLG xyloglucan oligosaccharide + L-fucopyranose | cytosol | - | (BSI__Pflu_U_BE1__k141_186509_2) or (BSI__Pflu_U_BE1__k141_99318_6) | -
xyloglucan XLLG oligosaccharide β-galactosidase | XLLG xyloglucan oligosaccharide + 2 H2O => XXXG xyloglucan oligosaccharide + 2 Galactose | cytosol | - | BSI__Pflu_U_BE1__k141_20195_5 | -

Genes: BSI__Pflu_U_BE1__k141_20195_5, BSI__Pflu_U_BE1__k141_186509_2, BSI__Pflu_U_BE1__k141_99318_6